A KEGG organism pathway
Organism: Deinococcus irradiatisoli (Prokaryotes > Bacteria > Deinococcota > Deinococcus)
Derived from the reference map by orthology, which does not show that the pathway is active here.

Reaction sequence 1
(1) 5-Phospho-alpha-D-ribose 1-diphosphate => 1-(5-Phospho-D-ribosyl)-ATP. 1-(5-Phospho-D-ribosyl)-ATP + Diphosphate <=> ATP + 5-Phospho-alpha-D-ribose 1-diphosphate (R01071, EC 2.4.2.17). Catalysed by ATP phosphoribosyltransferase: DKM44_12540; ATP phosphoribosyltransferase regulatory subunit: DKM44_12545.
(2) 1-(5-Phospho-D-ribosyl)-ATP => Phosphoribosyl-AMP. 1-(5-Phospho-D-ribosyl)-ATP + H2O <=> Phosphoribosyl-AMP + Diphosphate (R04035, EC 3.6.1.31). Catalysed by phosphoribosyl-AMP cyclohydrolase / phosphoribosyl-ATP pyrophosphohydrolase: DKM44_10630.
(3) Phosphoribosyl-AMP => 5-(5-Phospho-D-ribosylaminoformimino)-1-(5-phosphoribosyl)-imidazole-4-carboxamide. Phosphoribosyl-AMP + H2O <=> 5-(5-Phospho-D-ribosylaminoformimino)-1-(5-phosphoribosyl)-imidazole-4-carboxamide (R04037, EC 3.5.4.19). Catalysed by phosphoribosyl-AMP cyclohydrolase / phosphoribosyl-ATP pyrophosphohydrolase: DKM44_10630.
(4) 5-(5-Phospho-D-ribosylaminoformimino)-1-(5-phosphoribosyl)-imidazole-4-carboxamide <=> N-(5'-Phospho-D-1'-ribulosylformimino)-5-amino-1-(5''-phospho-D-ribosyl)-4-imidazolecarboxamide (R04640, EC 5.3.1.16). Catalysed by phosphoribosyl isomerase A: hisA (DKM44_03330).
(5) N-(5'-Phospho-D-1'-ribulosylformimino)-5-amino-1-(5''-phospho-D-ribosyl)-4-imidazolecarboxamide => D-erythro-1-(Imidazol-4-yl)glycerol 3-phosphate. N-(5'-Phospho-D-1'-ribulosylformimino)-5-amino-1-(5''-phospho-D-ribosyl)-4-imidazolecarboxamide + L-Glutamine <=> D-erythro-1-(Imidazol-4-yl)glycerol 3-phosphate + 1-(5'-Phosphoribosyl)-5-amino-4-imidazolecarboxamide + L-Glutamate (R04558, EC 4.3.2.10). Catalysed by imidazole glycerol-phosphate synthase subunit HisF: DKM44_10625; imidazole glycerol-phosphate synthase subunit HisH: DKM44_12370.
(6) D-erythro-1-(Imidazol-4-yl)glycerol 3-phosphate => 3-(Imidazol-4-yl)-2-oxopropyl phosphate. D-erythro-1-(Imidazol-4-yl)glycerol 3-phosphate <=> 3-(Imidazol-4-yl)-2-oxopropyl phosphate + H2O (R03457, EC 4.2.1.19). Catalysed by imidazoleglycerol-phosphate dehydratase: DKM44_12375.
(7) 3-(Imidazol-4-yl)-2-oxopropyl phosphate => L-Histidinol phosphate. L-Histidinol phosphate + 2-Oxoglutarate <=> 3-(Imidazol-4-yl)-2-oxopropyl phosphate + L-Glutamate (R03243, EC 2.6.1.9). Catalysed by histidinol-phosphate aminotransferase: DKM44_03020.
(8) L-Histidinol phosphate => L-Histidinol. L-Histidinol phosphate + H2O <=> L-Histidinol + Orthophosphate (R03013, EC 3.1.3.15). Catalysed by histidinol-phosphatase (PHP family): DKM44_01890, DKM44_11885.
(9) L-Histidinol => L-Histidinal. L-Histidinol + NAD+ <=> L-Histidinal + NADH + H+ (R03012, EC 1.1.1.23). Catalysed by histidinol dehydrogenase: hisD (DKM44_06660).
(10) L-Histidinal => L-Histidine. L-Histidinal + H2O + NAD+ <=> L-Histidine + NADH + H+ (R01163, EC 1.1.1.23). Catalysed by histidinol dehydrogenase: hisD.

Reaction sequence 2
(1) Phosphoenolpyruvate + D-Erythrose 4-phosphate => 2-Dehydro-3-deoxy-D-arabino-heptonate 7-phosphate. Phosphoenolpyruvate + D-Erythrose 4-phosphate + H2O <=> 2-Dehydro-3-deoxy-D-arabino-heptonate 7-phosphate + Orthophosphate (R01826, EC 2.5.1.54). Catalysed by 3-deoxy-7-phosphoheptulonate synthase: DKM44_09910, DKM44_11545; 3-deoxy-7-phosphoheptulonate synthase / chorismate mutase: DKM44_11430.
(2) 2-Dehydro-3-deoxy-D-arabino-heptonate 7-phosphate => 3-Dehydroquinate. 2-Dehydro-3-deoxy-D-arabino-heptonate 7-phosphate <=> 3-Dehydroquinate + Orthophosphate (R03083, EC 4.2.3.4). Catalysed by 3-dehydroquinate synthase: aroB (DKM44_13150).
(3) 3-Dehydroquinate => 3-Dehydroshikimate. 3-Dehydroquinate <=> 3-Dehydroshikimate + H2O (R03084, EC 4.2.1.10). Catalysed by 3-dehydroquinate dehydratase II: aroQ (DKM44_13155).
(4) 3-Dehydroshikimate => Shikimate. Shikimate + NADP+ <=> 3-Dehydroshikimate + NADPH + H+ (R02413, EC 1.1.1.25). Catalysed by shikimate dehydrogenase: DKM44_08515.
(5) Shikimate => Shikimate 3-phosphate. ATP + Shikimate <=> ADP + Shikimate 3-phosphate (R02412, EC 2.7.1.71). Catalysed by shikimate kinase: DKM44_13145.
(6) Shikimate 3-phosphate => 5-O-(1-Carboxyvinyl)-3-phosphoshikimate. Phosphoenolpyruvate + Shikimate 3-phosphate <=> Orthophosphate + 5-O-(1-Carboxyvinyl)-3-phosphoshikimate (R03460, EC 2.5.1.19). Catalysed by 3-phosphoshikimate 1-carboxyvinyltransferase: aroA (DKM44_04305).
(7) 5-O-(1-Carboxyvinyl)-3-phosphoshikimate => Chorismate. 5-O-(1-Carboxyvinyl)-3-phosphoshikimate <=> Chorismate + Orthophosphate (R01714, EC 4.2.3.5). Catalysed by chorismate synthase: DKM44_13140.

Reaction sequence 3
(1) Chorismate => Anthranilate. Chorismate + Ammonia <=> Anthranilate + Pyruvate + H2O (R00985, EC 4.1.3.27). Catalysed by anthranilate synthase component I: trpE (DKM44_08010); anthranilate synthase component II: DKM44_08020. Alternatively: Chorismate + L-Glutamine <=> Anthranilate + Pyruvate + L-Glutamate (R00986, EC 4.1.3.27). Catalysed by anthranilate synthase component I: trpE; anthranilate synthase component II: DKM44_08020.
(2) Anthranilate => N-(5-Phospho-D-ribosyl)anthranilate. N-(5-Phospho-D-ribosyl)anthranilate + Diphosphate <=> Anthranilate + 5-Phospho-alpha-D-ribose 1-diphosphate (R01073, EC 2.4.2.18). Catalysed by anthranilate phosphoribosyltransferase: trpD (DKM44_08025).
(3) N-(5-Phospho-D-ribosyl)anthranilate <=> 1-(2-Carboxyphenylamino)-1-deoxy-D-ribulose 5-phosphate (R03509, EC 5.3.1.24). Catalysed by phosphoribosylanthranilate isomerase: DKM44_14860; phosphoribosyl isomerase A: hisA.
(4) 1-(2-Carboxyphenylamino)-1-deoxy-D-ribulose 5-phosphate => Indoleglycerol phosphate. 1-(2-Carboxyphenylamino)-1-deoxy-D-ribulose 5-phosphate <=> Indoleglycerol phosphate + CO2 + H2O (R03508, EC 4.1.1.48). Catalysed by indole-3-glycerol phosphate synthase: DKM44_10405.
(5) Indoleglycerol phosphate => L-Tryptophan. L-Serine + Indoleglycerol phosphate <=> L-Tryptophan + D-Glyceraldehyde 3-phosphate + H2O (R02722, EC 4.2.1.20). Catalysed by tryptophan synthase alpha chain: DKM44_07845; tryptophan synthase beta chain: trpB (DKM44_07840).

Reaction sequence 4
(1) Glycerone phosphate <=> D-Glyceraldehyde 3-phosphate. D-Glyceraldehyde 3-phosphate <=> Glycerone phosphate (R01015, EC 5.3.1.1). Catalysed by triosephosphate isomerase (TIM): DKM44_07860.
(2) D-Glyceraldehyde 3-phosphate <=> 3-Phospho-D-glyceroyl phosphate. D-Glyceraldehyde 3-phosphate + Orthophosphate + NAD+ <=> 3-Phospho-D-glyceroyl phosphate + NADH + H+ (R01061, EC 1.2.1.12). Catalysed by glyceraldehyde 3-phosphate dehydrogenase (phosphorylating): gap (DKM44_07870).
(3) 3-Phospho-D-glyceroyl phosphate <=> 3-Phospho-D-glycerate. ATP + 3-Phospho-D-glycerate <=> ADP + 3-Phospho-D-glyceroyl phosphate (R01512, EC 2.7.2.3). Catalysed by phosphoglycerate kinase: pgk (DKM44_07865).
(4) 3-Phospho-D-glycerate <=> 2-Phospho-D-glycerate. 2-Phospho-D-glycerate <=> 3-Phospho-D-glycerate (R01518, EC 5.4.2.11, 5.4.2.12). Catalysed by 2,3-bisphosphoglycerate-dependent phosphoglycerate mutase: DKM44_06885; 2,3-bisphosphoglycerate-independent phosphoglycerate mutase: DKM44_03500.
(5) 2-Phospho-D-glycerate <=> Phosphoenolpyruvate. 2-Phospho-D-glycerate <=> Phosphoenolpyruvate + H2O (R00658, EC 4.2.1.11). Catalysed by enolase 1/2/3: DKM44_00015.
(6) Phosphoenolpyruvate => Pyruvate. ATP + Pyruvate <=> ADP + Phosphoenolpyruvate (R00200, EC 2.7.1.40). Catalysed by pyruvate kinase: pyk (DKM44_00020).

Reaction sequence 5
(1) L-Aspartate => 4-Phospho-L-aspartate. ATP + L-Aspartate <=> ADP + 4-Phospho-L-aspartate (R00480, EC 2.7.2.4). Catalysed by aspartate kinase: DKM44_07935.
(2) 4-Phospho-L-aspartate => L-Aspartate 4-semialdehyde. L-Aspartate 4-semialdehyde + Orthophosphate + NADP+ <=> 4-Phospho-L-aspartate + NADPH + H+ (R02291, EC 1.2.1.11). Catalysed by aspartate-semialdehyde dehydrogenase: DKM44_06615.
(3) L-Aspartate 4-semialdehyde => L-Homoserine. L-Homoserine + NAD+ <=> L-Aspartate 4-semialdehyde + NADH + H+ (R01773, EC 1.1.1.3). Catalysed by homoserine dehydrogenase: DKM44_11345. Alternatively: L-Homoserine + NADP+ <=> L-Aspartate 4-semialdehyde + NADPH + H+ (R01775, EC 1.1.1.3). Catalysed by homoserine dehydrogenase: DKM44_11345.
(4) L-Homoserine => O-Phospho-L-homoserine. ATP + L-Homoserine <=> ADP + O-Phospho-L-homoserine (R01771, EC 2.7.1.39). Catalysed by homoserine kinase: DKM44_09730.
(5) O-Phospho-L-homoserine => L-Threonine. O-Phospho-L-homoserine + H2O <=> L-Threonine + Orthophosphate (R01466, EC 4.2.3.1). Catalysed by threonine synthase: DKM44_09725.

Reaction sequence 6
(1) L-2-Aminoadipate => LysW-gamma-L-alpha-aminoadipate. L-2-Aminoadipate + alpha-Aminoadipate carrier protein LysW + ATP <=> LysW-gamma-L-alpha-aminoadipate + ADP + Orthophosphate (R09775, EC 6.3.2.43). Catalysed by [lysine-biosynthesis-protein LysW]---L-2-aminoadipate ligase: lysX (DKM44_08535).
(2) LysW-gamma-L-alpha-aminoadipate => LysW-gamma-L-alpha-aminoadipyl 6-phosphate. LysW-gamma-L-alpha-aminoadipate + ATP <=> LysW-gamma-L-alpha-aminoadipyl 6-phosphate + ADP (R09776, EC 2.7.2.17). Catalysed by [amino group carrier protein]-L-2-aminoadipate/L-glutamate 6-kinase: argB (DKM44_08260).
(3) LysW-gamma-L-alpha-aminoadipyl 6-phosphate => LysW-gamma-L-alpha-aminoadipate 6-semialdehyde. LysW-gamma-L-alpha-aminoadipyl 6-phosphate + NADPH + H+ <=> LysW-gamma-L-alpha-aminoadipate 6-semialdehyde + NADP+ + Orthophosphate (R09777, EC 1.2.1.103). Catalysed by [amino group carrier protein]-6-phospho-L-2-aminoadipate/5-phospho-L-glutamate reductase: DKM44_07625.
(4) LysW-gamma-L-alpha-aminoadipate 6-semialdehyde => LysW-gamma-L-lysine. LysW-gamma-L-alpha-aminoadipate 6-semialdehyde + L-Glutamate <=> LysW-gamma-L-lysine + 2-Oxoglutarate (R09778, EC 2.6.1.118). Catalysed by [amino-group carrier protein]-gamma-(L-lysyl/L-ornithyl)-L-glutamate aminotransferase: DKM44_05115.
(5) LysW-gamma-L-lysine => L-Lysine. LysW-gamma-L-lysine + H2O <=> L-Lysine + alpha-Aminoadipate carrier protein LysW (R09779, EC 3.5.1.130). Catalysed by [amino group carrier protein]-lysine/ornithine hydrolase: DKM44_04740.

Reaction sequence 7
(1) 2-Oxoglutarate + Acetyl-CoA => (R)-2-Hydroxybutane-1,2,4-tricarboxylate. Acetyl-CoA + H2O + 2-Oxoglutarate <=> (R)-2-Hydroxybutane-1,2,4-tricarboxylate + CoA (R00271, EC 2.3.3.14). Catalysed by homocitrate synthase: lysS (DKM44_08475).
(2) (R)-2-Hydroxybutane-1,2,4-tricarboxylate => (Z)-But-1-ene-1,2,4-tricarboxylate. (R)-2-Hydroxybutane-1,2,4-tricarboxylate <=> (Z)-But-1-ene-1,2,4-tricarboxylate + H2O (R03444, EC 4.2.1.114). Catalysed by methanogen homoaconitase large subunit: DKM44_08505; methanogen homoaconitase small subunit: DKM44_08520.
(3) (Z)-But-1-ene-1,2,4-tricarboxylate => Homoisocitrate. Homoisocitrate <=> (Z)-But-1-ene-1,2,4-tricarboxylate + H2O (R04371, EC 4.2.1.114). Catalysed by methanogen homoaconitase large subunit: DKM44_08505; methanogen homoaconitase small subunit: DKM44_08520.
- Alternative to steps 2-3: (R)-2-Hydroxybutane-1,2,4-tricarboxylate <=> Homoisocitrate (R09720, EC 4.2.1.114). Catalysed by methanogen homoaconitase large subunit: DKM44_08505; methanogen homoaconitase small subunit: DKM44_08520.
(4) Homoisocitrate => 2-Oxoadipate. Homoisocitrate + NAD+ <=> 2-Oxoadipate + CO2 + NADH + H+ (R01934, EC 1.1.1.87). Catalysed by homoisocitrate dehydrogenase: DKM44_12070.

Reaction sequence 8
(1) D-Fructose 6-phosphate + D-Glyceraldehyde 3-phosphate <=> D-Erythrose 4-phosphate + D-Xylulose 5-phosphate (R01067, EC 2.2.1.1). Catalysed by transketolase: tkt (DKM44_00140).
(2) D-Erythrose 4-phosphate + D-Fructose 6-phosphate <=> Sedoheptulose 7-phosphate + D-Glyceraldehyde 3-phosphate. Sedoheptulose 7-phosphate + D-Glyceraldehyde 3-phosphate <=> D-Erythrose 4-phosphate + D-Fructose 6-phosphate (R08575, EC 2.2.1.2). Catalysed by transaldolase: tal (DKM44_02515).
(3) Sedoheptulose 7-phosphate + D-Glyceraldehyde 3-phosphate <=> D-Ribose 5-phosphate + D-Xylulose 5-phosphate (R01641, EC 2.2.1.1). Catalysed by transketolase: tkt.
(4) D-Xylulose 5-phosphate <=> D-Ribulose 5-phosphate. D-Ribulose 5-phosphate <=> D-Xylulose 5-phosphate (R01529, EC 5.1.3.1). Catalysed by ribulose-phosphate 3-epimerase: rpe (DKM44_05760).
(5) D-Ribulose 5-phosphate <=> D-Ribose 5-phosphate. D-Ribose 5-phosphate <=> D-Ribulose 5-phosphate (R01056, EC 5.3.1.6). Catalysed by ribose 5-phosphate isomerase A: DKM44_10125.

Reaction sequence 9
(1) Oxaloacetate + Acetyl-CoA => Citrate. Citrate + CoA <=> Acetyl-CoA + H2O + Oxaloacetate (R00351, EC 2.3.3.5). Catalysed by 2-methylcitrate synthase: DKM44_01965.
(2) Citrate => Isocitrate. Citrate <=> cis-Aconitate + H2O (R01325, EC 4.2.1.3). Catalysed by aconitate hydratase A / 2-methylisocitrate dehydratase: acnA (DKM44_09100). Then: Isocitrate <=> cis-Aconitate + H2O (R01900, EC 4.2.1.3). Catalysed by aconitate hydratase A / 2-methylisocitrate dehydratase: acnA. Alternatively: Citrate <=> Isocitrate (R01324, EC 4.2.1.3). Catalysed by aconitate hydratase A / 2-methylisocitrate dehydratase: acnA.
(3) Isocitrate => 2-Oxoglutarate. Isocitrate + NADP+ <=> Oxalosuccinate + NADPH + H+ (R01899, EC 1.1.1.42). Catalysed by isocitrate dehydrogenase: DKM44_06680, DKM44_10315. Then: Oxalosuccinate <=> 2-Oxoglutarate + CO2 (R00268, EC 1.1.1.42). Catalysed by isocitrate dehydrogenase: DKM44_06680, DKM44_10315. Alternatively: Isocitrate + NADP+ <=> 2-Oxoglutarate + CO2 + NADPH + H+ (R00267, EC 1.1.1.42). Catalysed by isocitrate dehydrogenase: DKM44_06680, DKM44_10315.

Reaction sequence 10
(1) L-Glutamate => L-Glutamyl 5-phosphate. ATP + L-Glutamate <=> ADP + L-Glutamyl 5-phosphate (R00239, EC 2.7.2.11). Catalysed by glutamate 5-kinase: proB (DKM44_06245).
(2) L-Glutamyl 5-phosphate => L-Glutamate 5-semialdehyde. L-Glutamate 5-semialdehyde + Orthophosphate + NADP+ <=> L-Glutamyl 5-phosphate + NADPH + H+ (R03313, EC 1.2.1.41). Catalysed by glutamate-5-semialdehyde dehydrogenase: DKM44_05750.
(3) L-Glutamate 5-semialdehyde => (S)-1-Pyrroline-5-carboxylate. L-Glutamate 5-semialdehyde <=> (S)-1-Pyrroline-5-carboxylate + H2O (R03314). Non-enzymatic.
(4) (S)-1-Pyrroline-5-carboxylate => L-Proline. L-Proline + NADP+ <=> (S)-1-Pyrroline-5-carboxylate + NADPH + H+ (R01251, EC 1.5.1.2). Catalysed by pyrroline-5-carboxylate reductase: proC (DKM44_07635).

Reaction sequence 11
(1) Carbamoyl phosphate + L-Ornithine => L-Citrulline. Carbamoyl phosphate + L-Ornithine <=> Orthophosphate + L-Citrulline (R01398, EC 2.1.3.3). Catalysed by ornithine carbamoyltransferase: argF (DKM44_09165).
(2) L-Citrulline + L-Aspartate => N-(L-Arginino)succinate. ATP + L-Citrulline + L-Aspartate <=> AMP + Diphosphate + N-(L-Arginino)succinate (R01954, EC 6.3.4.5). Catalysed by argininosuccinate synthase: DKM44_07580.
(3) N-(L-Arginino)succinate => L-Arginine + Fumarate. N-(L-Arginino)succinate <=> Fumarate + L-Arginine (R01086, EC 4.3.2.1). Catalysed by argininosuccinate lyase: argH (DKM44_07595).

Reaction sequence 12 (genes listed for only part of it)
(1) Pyruvate => (S)-2-Acetolactate. (S)-2-Acetolactate + CO2 <=> 2 Pyruvate (R00226, EC 2.2.1.6). Catalysed by acetolactate synthase I/II/III large subunit: ilvB (DKM44_05325).
(2) (S)-2-Acetolactate <=> 3-Hydroxy-3-methyl-2-oxobutanoic acid (R05071, EC 1.1.1.86). Catalysed by ketol-acid reductoisomerase: DKM44_05335.
(3) 3-Hydroxy-3-methyl-2-oxobutanoic acid => (R)-2,3-Dihydroxy-3-methylbutanoate. (R)-2,3-Dihydroxy-3-methylbutanoate + NADP+ <=> 3-Hydroxy-3-methyl-2-oxobutanoic acid + NADPH + H+ (R04440, EC 1.1.1.86). Catalysed by ketol-acid reductoisomerase: DKM44_05335.
- Alternative to steps 2-3: (S)-2-Acetolactate => (R)-2,3-Dihydroxy-3-methylbutanoate. (R)-2,3-Dihydroxy-3-methylbutanoate + NADP+ <=> (S)-2-Acetolactate + NADPH + H+ (R04439, EC 1.1.1.86). Catalysed by ketol-acid reductoisomerase: DKM44_05335.
(4) (R)-2,3-Dihydroxy-3-methylbutanoate => 3-Methyl-2-oxobutanoic acid. (R)-2,3-Dihydroxy-3-methylbutanoate <=> 3-Methyl-2-oxobutanoic acid + H2O (R04441, EC 4.2.1.9). Catalysed by dihydroxy-acid dehydratase: ilvD (DKM44_06690).
(5) 3-Methyl-2-oxobutanoic acid <=> L-Valine. Reaction R01214. No gene is listed for this step.
(6) New starting compound: 2-Oxobutanoate => (S)-2-Aceto-2-hydroxybutanoate. Pyruvate + 2-Oxobutanoate <=> (S)-2-Aceto-2-hydroxybutanoate + CO2 (R08648, EC 2.2.1.6). Catalysed by acetolactate synthase I/II/III large subunit: ilvB.
(7) (S)-2-Aceto-2-hydroxybutanoate <=> (R)-3-Hydroxy-3-methyl-2-oxopentanoate (R05069, EC 1.1.1.86). Catalysed by ketol-acid reductoisomerase: DKM44_05335.
(8) (R)-3-Hydroxy-3-methyl-2-oxopentanoate => (R)-2,3-Dihydroxy-3-methylpentanoate. (R)-2,3-Dihydroxy-3-methylpentanoate + NADP+ <=> (R)-3-Hydroxy-3-methyl-2-oxopentanoate + NADPH + H+ (R05068, EC 1.1.1.86). Catalysed by ketol-acid reductoisomerase: DKM44_05335.
(9) (R)-2,3-Dihydroxy-3-methylpentanoate => (S)-3-Methyl-2-oxopentanoic acid. (R)-2,3-Dihydroxy-3-methylpentanoate <=> (S)-3-Methyl-2-oxopentanoic acid + H2O (R05070, EC 4.2.1.9). Catalysed by dihydroxy-acid dehydratase: ilvD.
(10) (S)-3-Methyl-2-oxopentanoic acid <=> L-Isoleucine. Reaction R02199. No gene is listed for this step.

Reaction sequence 13 (genes listed for only part of it)
(1) L-Aspartate => 4-Phospho-L-aspartate. Reaction R00480 (DKM44_07935), as in step 1 of reaction sequence 5.
(2) 4-Phospho-L-aspartate => L-Aspartate 4-semialdehyde. Reaction R02291 (DKM44_06615), as in step 2 of reaction sequence 5.
(3) L-Aspartate 4-semialdehyde => L-Homoserine. Reaction R01773 (DKM44_11345), as in step 3 of reaction sequence 5. Alternatively: Reaction R01775 (DKM44_11345), as in step 3 of reaction sequence 5.
(4) L-Homoserine => O-Succinyl-L-homoserine. Succinyl-CoA + L-Homoserine <=> CoA + O-Succinyl-L-homoserine (R01777, EC 2.3.1.46). Catalysed by homoserine O-acetyltransferase/O-succinyltransferase: DKM44_07670.
(5) O-Succinyl-L-homoserine => L-Cystathionine. Reaction R03260. No gene is listed for this step.
(6) From the product of step 3: L-Homoserine => O-Phospho-L-homoserine. Reaction R01771 (DKM44_09730), as in step 4 of reaction sequence 5.
(7) O-Phospho-L-homoserine => L-Cystathionine. Reaction R13363. No gene is listed for this step.
(8) L-Cystathionine => L-Homocysteine. L-Cystathionine + H2O <=> L-Homocysteine + Ammonia + Pyruvate (R01286, EC 4.4.1.13). Catalysed by cysteine-S-conjugate beta-lyase: DKM44_12535.
(9) L-Homocysteine => L-Methionine. 5-Methyltetrahydrofolate + L-Homocysteine <=> Tetrahydrofolate + L-Methionine (R00946, EC 2.1.1.13). Catalysed by 5-methyltetrahydrofolate--homocysteine methyltransferase: DKM44_04510.

Reaction sequence 14 (genes listed for only part of it)
(1) L-Aspartate => 4-Phospho-L-aspartate. Reaction R00480 (DKM44_07935), as in step 1 of reaction sequence 5.
(2) 4-Phospho-L-aspartate => L-Aspartate 4-semialdehyde. Reaction R02291 (DKM44_06615), as in step 2 of reaction sequence 5.
(3) L-Aspartate 4-semialdehyde => (2S,4S)-4-Hydroxy-2,3,4,5-tetrahydrodipicolinate. L-Aspartate 4-semialdehyde + Pyruvate <=> (2S,4S)-4-Hydroxy-2,3,4,5-tetrahydrodipicolinate + H2O (R10147, EC 4.3.3.7). Catalysed by 4-hydroxy-tetrahydrodipicolinate synthase: DKM44_00980, DKM44_05045.
(4) (2S,4S)-4-Hydroxy-2,3,4,5-tetrahydrodipicolinate => 2,3,4,5-Tetrahydrodipicolinate. Reaction R04198 or R04199. No gene is listed for this step.
(5) 2,3,4,5-Tetrahydrodipicolinate => N-Succinyl-2-L-amino-6-oxoheptanedioate. Reaction R04365. No gene is listed for this step.
(6) N-Succinyl-2-L-amino-6-oxoheptanedioate => N-Succinyl-LL-2,6-diaminoheptanedioate. N-Succinyl-LL-2,6-diaminoheptanedioate + 2-Oxoglutarate <=> N-Succinyl-2-L-amino-6-oxoheptanedioate + L-Glutamate (R04475, EC 2.6.1.17). Catalysed by N-succinyldiaminopimelate aminotransferase: DKM44_07575.
(7) N-Succinyl-LL-2,6-diaminoheptanedioate => LL-2,6-Diaminoheptanedioate. Reaction R02734. No gene is listed for this step.
(8) LL-2,6-Diaminoheptanedioate => meso-2,6-Diaminoheptanedioate. Reaction R02735. No gene is listed for this step.
(9) meso-2,6-Diaminoheptanedioate => L-Lysine. meso-2,6-Diaminoheptanedioate <=> L-Lysine + CO2 (R00451, EC 4.1.1.20). Catalysed by diaminopimelate decarboxylase: lysA (DKM44_09080).

Reaction sequence 15 (genes listed for only part of it)
(1) L-Glutamate => N-Acetyl-L-glutamate. Acetyl-CoA + L-Glutamate <=> CoA + N-Acetyl-L-glutamate (R00259, EC 2.3.1.1). Catalysed by amino-acid N-acetyltransferase: DKM44_07615; glutamate N-acetyltransferase / amino-acid N-acetyltransferase: DKM44_14605.
(2) N-Acetyl-L-glutamate => N-Acetyl-L-glutamate 5-phosphate. ATP + N-Acetyl-L-glutamate <=> ADP + N-Acetyl-L-glutamate 5-phosphate (R02649, EC 2.7.2.8). Catalysed by acetylglutamate kinase: argB (DKM44_00050).
(3) N-Acetyl-L-glutamate 5-phosphate => N-Acetyl-L-glutamate 5-semialdehyde. N-Acetyl-L-glutamate 5-semialdehyde + Orthophosphate + NADP+ <=> N-Acetyl-L-glutamate 5-phosphate + NADPH + H+ (R03443, EC 1.2.1.38). Catalysed by N-acetyl-gamma-glutamyl-phosphate reductase: argC (DKM44_09155).
(4) N-Acetyl-L-glutamate 5-semialdehyde => N-Acetylornithine. Reaction R02283. No gene is listed for this step.
(5) N-Acetylornithine => L-Ornithine. N-Acetylornithine + L-Glutamate <=> L-Ornithine + N-Acetyl-L-glutamate (R02282, EC 2.3.1.35). Catalysed by glutamate N-acetyltransferase / amino-acid N-acetyltransferase: DKM44_14605.

Reaction sequence 16 (genes listed for only part of it)
(1) L-Glutamate => LysW-L-glutamate. Reaction R10929. No gene is listed for this step.
(2) LysW-L-glutamate => LysW-L-glutamyl 5-phosphate. LysW-L-glutamate + ATP <=> LysW-L-glutamyl 5-phosphate + ADP (R10930, EC 2.7.2.19). Catalysed by [amino group carrier protein]-L-2-aminoadipate/L-glutamate 6-kinase: argB.
(3) LysW-L-glutamyl 5-phosphate => LysW-L-glutamate 5-semialdehyde. LysW-L-glutamyl 5-phosphate + NADPH + H+ <=> LysW-L-glutamate 5-semialdehyde + NADP+ + Orthophosphate (R10931, EC 1.2.1.106). Catalysed by [amino group carrier protein]-6-phospho-L-2-aminoadipate/5-phospho-L-glutamate reductase: DKM44_07625.
(4) LysW-L-glutamate 5-semialdehyde => LysW-L-ornithine. LysW-L-glutamate 5-semialdehyde + L-Glutamate <=> LysW-L-ornithine + 2-Oxoglutarate (R10932, EC 2.6.1.-). Catalysed by [amino-group carrier protein]-gamma-(L-lysyl/L-ornithyl)-L-glutamate aminotransferase: DKM44_05115.
(5) LysW-L-ornithine => L-Ornithine. LysW-L-ornithine + H2O <=> L-Ornithine + alpha-Aminoadipate carrier protein LysW (R10933, EC 3.5.1.132). Catalysed by [amino group carrier protein]-lysine/ornithine hydrolase: DKM44_04740.

Reaction sequence 17 (genes listed for only part of it)
(1) Pyruvate => (R)-2-Methylmalate. Reaction R07399. No gene is listed for this step.
(2) (R)-2-Methylmalate => 2-Methylmaleate. (R)-2-Methylmalate <=> 2-Methylmaleate + H2O (R03896, EC 4.2.1.35). Catalysed by 3-isopropylmalate/(R)-2-methylmalate dehydratase large subunit: DKM44_05305; 3-isopropylmalate/(R)-2-methylmalate dehydratase small subunit: DKM44_05315.
(3) 2-Methylmaleate => D-erythro-3-Methylmalate. 2-Methylmaleate + H2O <=> D-erythro-3-Methylmalate (R03898, EC 4.2.1.35). Catalysed by 3-isopropylmalate/(R)-2-methylmalate dehydratase large subunit: DKM44_05305; 3-isopropylmalate/(R)-2-methylmalate dehydratase small subunit: DKM44_05315.
(4) D-erythro-3-Methylmalate => 2-Oxobutanoate. 2-Oxobutanoate + CO2 + NADH + H+ <=> D-erythro-3-Methylmalate + NAD+ (R00994, EC 1.1.1.85). Catalysed by 3-isopropylmalate dehydrogenase: leuB (DKM44_05320).

Reaction sequence 18 (genes listed for only part of it)
(1) L-Methionine => S-Adenosyl-L-methionine. Orthophosphate + Diphosphate + S-Adenosyl-L-methionine <=> ATP + L-Methionine + H2O (R00177, EC 2.5.1.6). Catalysed by S-adenosylmethionine synthetase: DKM44_09875.
(2) S-Adenosyl-L-methionine => S-Adenosyl-L-homocysteine. Reaction R10404. No gene is listed for this step.
(3) S-Adenosyl-L-homocysteine => S-Ribosyl-L-homocysteine. S-Adenosyl-L-homocysteine + H2O <=> S-Ribosyl-L-homocysteine + Adenine (R00194, EC 3.2.2.9). Catalysed by adenosylhomocysteine nucleosidase: DKM44_12490.
(4) S-Ribosyl-L-homocysteine => L-Homocysteine. S-Ribosyl-L-homocysteine <=> (S)-4,5-Dihydroxypentane-2,3-dione + L-Homocysteine (R01291, EC 4.4.1.21). Catalysed by S-ribosylhomocysteine lyase: DKM44_09705.
(5) L-Homocysteine => L-Cystathionine. Reaction R10305. No gene is listed for this step.
(6) L-Cystathionine => L-Cysteine. Reaction R01001. No gene is listed for this step.

Reaction sequence 19 (genes listed for only part of it)
(1) D-Ribulose 5-phosphate + Formaldehyde <=> D-arabino-Hex-3-ulose 6-phosphate. Reaction R05338. No gene is listed for this step.
(2) D-arabino-Hex-3-ulose 6-phosphate <=> D-Fructose 6-phosphate. Reaction R05339. No gene is listed for this step.
(3) D-Fructose 6-phosphate <=> D-Fructose 1,6-bisphosphate. ATP + D-Fructose 6-phosphate <=> ADP + D-Fructose 1,6-bisphosphate (R00756, EC 2.7.1.11). Catalysed by 6-phosphofructokinase 1: pfkA (DKM44_00255).
(4) D-Fructose 1,6-bisphosphate <=> D-Glyceraldehyde 3-phosphate. D-Fructose 1,6-bisphosphate <=> Glycerone phosphate + D-Glyceraldehyde 3-phosphate (R01068, EC 4.1.2.13). Catalysed by fructose-bisphosphate aldolase, class II: fba (DKM44_10020).

Further reactions
- L-Threonine => 2-Oxobutanoate. L-Threonine <=> 2-Oxobutanoate + Ammonia (R00996, EC 4.3.1.19). Catalysed by threonine dehydratase: ilvA (DKM44_14815).
- L-Arginine => L-Ornithine + Urea. L-Arginine + H2O <=> L-Ornithine + Urea (R00551, EC 3.5.3.1). Catalysed by arginase: rocF (DKM44_12110).
- 3-Phospho-D-glycerate <=> 3-Phosphonooxypyruvate. 3-Phospho-D-glycerate + NAD+ <=> 3-Phosphonooxypyruvate + NADH + H+ (R01513, EC 1.1.1.95). Catalysed by D-3-phosphoglycerate dehydrogenase / 2-oxoglutarate reductase: DKM44_08610.
- Chorismate <=> Prephenate (R01715, EC 5.4.99.5). Catalysed by 3-deoxy-7-phosphoheptulonate synthase / chorismate mutase: DKM44_11430.
- Prephenate => Phenylpyruvate. Prephenate <=> Phenylpyruvate + H2O + CO2 (R01373, EC 4.2.1.51). Catalysed by prephenate dehydratase: DKM44_04635.
- Phenylpyruvate => L-Phenylalanine. L-Phenylalanine + 2-Oxoglutarate <=> Phenylpyruvate + L-Glutamate (R00694, EC 2.6.1.1, 2.6.1.9). Catalysed by aspartate aminotransferase: DKM44_06235; histidinol-phosphate aminotransferase: DKM44_03020.
- Prephenate => 3-(4-Hydroxyphenyl)pyruvate. Prephenate + NAD+ <=> 3-(4-Hydroxyphenyl)pyruvate + CO2 + NADH + H+ (R01728, EC 1.3.1.12). Catalysed by prephenate dehydrogenase: DKM44_05490.
- 3-(4-Hydroxyphenyl)pyruvate => L-Tyrosine. L-Tyrosine + 2-Oxoglutarate <=> 3-(4-Hydroxyphenyl)pyruvate + L-Glutamate (R00734, EC 2.6.1.1, 2.6.1.9). Catalysed by aspartate aminotransferase: DKM44_06235; histidinol-phosphate aminotransferase: DKM44_03020.
- L-Arogenate => L-Phenylalanine. L-Arogenate <=> L-Phenylalanine + H2O + CO2 (R00691, EC 4.2.1.51). Catalysed by prephenate dehydratase: DKM44_04635.
- O-Acetyl-L-serine + Hydrogen sulfide => L-Cysteine. O-Acetyl-L-serine + Hydrogen sulfide <=> L-Cysteine + Acetate (R00897, EC 2.5.1.47). Catalysed by cysteine synthase: cysK (DKM44_04385).
- D-Ribose 5-phosphate => 5-Phospho-alpha-D-ribose 1-diphosphate. ATP + D-Ribose 5-phosphate <=> AMP + 5-Phospho-alpha-D-ribose 1-diphosphate (R01049, EC 2.7.6.1). Catalysed by ribose-phosphate pyrophosphokinase: DKM44_10635.
- 3-Methyl-2-oxobutanoic acid => alpha-Isopropylmalate. alpha-Isopropylmalate + CoA <=> Acetyl-CoA + 3-Methyl-2-oxobutanoic acid + H2O (R01213, EC 2.3.3.13). Catalysed by 2-isopropylmalate synthase: DKM44_08235.
- alpha-Isopropylmalate => (2R,3S)-3-Isopropylmalate. (2R,3S)-3-Isopropylmalate <=> alpha-Isopropylmalate (R10170, EC 4.2.1.33). Catalysed by 3-isopropylmalate/(R)-2-methylmalate dehydratase large subunit: DKM44_05305; 3-isopropylmalate/(R)-2-methylmalate dehydratase small subunit: DKM44_05315.
- (2R,3S)-3-Isopropylmalate => 4-Methyl-2-oxopentanoate. (2R,3S)-3-Isopropylmalate + NAD+ <=> 4-Methyl-2-oxopentanoate + CO2 + NADH + H+ (R10052, EC 1.1.1.85). Catalysed by 3-isopropylmalate dehydrogenase: leuB.
- L-Aspartate <=> Oxaloacetate. L-Aspartate + 2-Oxoglutarate <=> Oxaloacetate + L-Glutamate (R00355, EC 2.6.1.1). Catalysed by aspartate aminotransferase: DKM44_06235.
- L-Glutamate => L-Glutamine. ATP + L-Glutamate + Ammonia <=> ADP + Orthophosphate + L-Glutamine (R00253, EC 6.3.1.2). Catalysed by glutamine synthetase: DKM44_10895, DKM44_10900.
- L-Threonine <=> Glycine. L-Threonine <=> Glycine + Acetaldehyde (R00751, EC 4.1.2.48). Catalysed by threonine aldolase: DKM44_11065.
- Glycine <=> L-Serine. 5,10-Methylenetetrahydrofolate + Glycine + H2O <=> Tetrahydrofolate + L-Serine (R00945, EC 2.1.2.1). Catalysed by glycine hydroxymethyltransferase: glyA (DKM44_09005).
- L-Serine => Pyruvate. L-Serine <=> Pyruvate + Ammonia (R00220, EC 4.3.1.17, 4.3.1.19). Catalysed by L-serine dehydratase: sdaAB (DKM44_08280), DKM44_08285; threonine dehydratase: ilvA.
- (S)-1-Pyrroline-5-carboxylate => L-Proline. L-Proline + NAD+ <=> (S)-1-Pyrroline-5-carboxylate + NADH + H+ (R01248, EC 1.5.1.2). Catalysed by pyrroline-5-carboxylate reductase: proC.
- O-Phospho-L-serine => L-Cysteine. O-Phospho-L-serine + Hydrogen sulfide <=> L-Cysteine + Orthophosphate (R07274, EC 2.5.1.47). Catalysed by cysteine synthase: cysK.
- L-Histidinol => L-Histidine. L-Histidinol + 2 NAD+ + H2O <=> L-Histidine + 2 NADH + 2 H+ (R01158, EC 1.1.1.23). Catalysed by histidinol dehydrogenase: hisD.

The pathway described above: Biosynthesis of amino acids - Deinococcus irradiatisoli
KEGG pathway dez01230
Class: Pathway map

This map presents a modular architecture of the biosynthesis pathways of twenty amino acids, which may be viewed as consisting of the core part and its extensions. The core part is the KEGG module for conversion of three-carbon compounds from glyceraldehyde-3P to pyruvate, together with the pathways around serine and glycine. This KEGG module is the most conserved one in the KEGG MODULE database and is found in almost all the completely sequenced genomes. The extensions are the pathways containing the reaction modules RM001, RM033, RM032, and RM002 for biosynthesis of branched-chain amino acids (left) and basic amino acids (bottom), and the pathways for biosynthesis of histidine and aromatic amino acids (top right). It is interesting to note that the so-called essential amino acids that cannot be synthesized in human and other organisms generally appear in these extensions. Furthermore, the bottom extension of basic amino acids appears to be most divergent containing multiple pathways for lysine biosynthesis and multiple gene sets for arginine biosynthesis.

Modules complete in this genome
- Shikimate pathway, phosphoenolpyruvate + erythrose-4P => chorismate (M00022)
- Tryptophan biosynthesis, chorismate => tryptophan (M00023)
- Histidine biosynthesis, PRPP => histidine (M00026)
- Lysine biosynthesis, mediated by LysW, 2-aminoadipate => lysine (M00031)
- Citrate cycle, first carbon oxidation, oxaloacetate => 2-oxoglutarate (M00010)
- Glycolysis, core module involving three-carbon compounds (M00002)
- PRPP biosynthesis, ribose-5P => PRPP (M00005)
- Lysine biosynthesis, 2-oxoglutarate => 2-oxoadipate (M00433)
- Pentose phosphate pathway, non-oxidative phase, fructose-6P => ribose-5P (M00007)
- Proline biosynthesis, glutamate => proline (M00015)
- Threonine biosynthesis, aspartate => homoserine => threonine (M00018)
- Leucine biosynthesis, 2-oxoisovalerate => 2-oxoisocaproate (M00432)
- Arginine biosynthesis, ornithine => arginine (M00844)
